Transport, Inner Membrane in Escherichia coli str. K-12 substr. MG1655 (part 1 of 2)
Subsystem of modelBMS (matthiaskoenig/cyfluxviz-toolbox), a genome-scale metabolic model of Escherichia coli str. K-12 substr. MG1655. It holds 306 reactions and 232 genes.

1. 1,2 diacylglycerol transport via flipping (periplasm to cytoplasm, n-C12:0) (12DGR120tipp)
   1,2-Diacyl-sn-glycerol (didodecanoyl, n-C12:0) [periplasm] -> 1,2-Diacyl-sn-glycerol (didodecanoyl, n-C12:0) [cytoplasm]

2. 1,2 diacylglycerol transport via flipping (periplasm to cytoplasm, n-C14:0) (12DGR140tipp)
   1,2-Diacyl-sn-glycerol (ditetradecanoyl, n-C14:0) [periplasm] -> 1,2-Diacyl-sn-glycerol (ditetradecanoyl, n-C14:0) [cytoplasm]

3. 1,2 diacylglycerol transport via flipping (periplasm to cytoplasm, n-C14:1) (12DGR141tipp)
   1,2-Diacyl-sn-glycerol (ditetradec-7-enoyl, n-C14:1) [periplasm] -> 1,2-Diacyl-sn-glycerol (ditetradec-7-enoyl, n-C14:1) [cytoplasm]

4. 1,2 diacylglycerol transport via flipping (periplasm to cytoplasm, n-C16:0) (12DGR160tipp)
   1,2-Diacyl-sn-glycerol (dihexadecanoyl, n-C16:0) [periplasm] -> 1,2-Diacyl-sn-glycerol (dihexadecanoyl, n-C16:0) [cytoplasm]

5. 1,2 diacylglycerol transport via flipping (periplasm to cytoplasm, n-C16:1) (12DGR161tipp)
   1,2-Diacyl-sn-glycerol (dihexadec-9-enoyl, n-C16:1) [periplasm] -> 1,2-Diacyl-sn-glycerol (dihexadec-9-enoyl, n-C16:1) [cytoplasm]

6. 1,2 diacylglycerol transport via flipping (periplasm to cytoplasm, n-C18:0) (12DGR180tipp)
   1,2-Diacyl-sn-glycerol (dioctadecanoyl, n-C18:0) [periplasm] -> 1,2-Diacyl-sn-glycerol (dioctadecanoyl, n-C18:0) [cytoplasm]

7. 1,2 diacylglycerol transport via flipping (periplasm to cytoplasm, n-C18:1) (12DGR181tipp)
   1,2-Diacyl-sn-glycerol (dioctadec-11-enoyl, n-C18:1) [periplasm] -> 1,2-Diacyl-sn-glycerol (dioctadec-11-enoyl, n-C18:1) [cytoplasm]

8. (R)-Propane-1,2-diol facilitated transport (periplasm) (12PPDRtpp)
   (R)-Propane-1,2-diol [periplasm] <-> (R)-Propane-1,2-diol [cytoplasm]

9. (S)-Propane-1,2-diol facilitated transport (periplasm) (12PPDStpp)
   (S)-Propane-1,2-diol [periplasm] <-> (S)-Propane-1,2-diol [cytoplasm]

10. 1,4-alpha-D-glucan transport via ABC system (periplasm) (14GLUCANabcpp)
   1,4-alpha-D-glucan [periplasm] + ATP [cytoplasm] + H2O [cytoplasm] -> 1,4-alpha-D-glucan [cytoplasm] + ADP [cytoplasm] + H+ [cytoplasm] + Phosphate [cytoplasm]
   Genes: (malK [b4035]) and (malG [b4032]) and (malF [b4033]) and (malE [b4034])

11. 2,3-diaminopropionate transport in via proton symport (23DAPPAt2pp)
   2,3-diaminopropionate [periplasm] + H+ [periplasm] -> H+ [cytoplasm] + 2,3-diaminopropionate [cytoplasm]

12. 2-Acyl-sn-glycero-3-phosphatidate (n-C12:0) transporter via facilitated diffusion (periplasm) (2AGPA120tipp)
   2-dodecanoyl-sn-glycerol 3-phosphate [periplasm] -> 2-dodecanoyl-sn-glycerol 3-phosphate [cytoplasm]
   Genes: lplT [b2835]

13. 2-Acyl-sn-glycero-3-phosphatidate (n-C14:0) transporter via facilitated diffusion (periplasm) (2AGPA140tipp)
   2-tetradecanoyl-sn-glycerol 3-phosphate [periplasm] -> 2-tetradecanoyl-sn-glycerol 3-phosphate [cytoplasm]
   Genes: lplT [b2835]

14. 2-Acyl-sn-glycero-3-phosphatidate (n-C14:1) transporter via facilitated diffusion (periplasm) (2AGPA141tipp)
   2-tetradec-7-enoyl-sn-glycerol 3-phosphate [periplasm] -> 2-tetradec-7-enoyl-sn-glycerol 3-phosphate [cytoplasm]
   Genes: lplT [b2835]

15. 2-Acyl-sn-glycero-3-phosphatidate (n-C16:0) transporter via facilitated diffusion (periplasm) (2AGPA160tipp)
   2-hexadecanoyl-sn-glycerol 3-phosphate [periplasm] -> 2-hexadecanoyl-sn-glycerol 3-phosphate [cytoplasm]
   Genes: lplT [b2835]

16. 2-Acyl-sn-glycero-3-phosphatidate (n-C16:1) transporter via facilitated diffusion (periplasm) (2AGPA161tipp)
   2-hexadec-9-enoyl-sn-glycerol 3-phosphate [periplasm] -> 2-hexadec-9-enoyl-sn-glycerol 3-phosphate [cytoplasm]
   Genes: lplT [b2835]

17. 2-Acyl-sn-glycero-3-phosphatidate (n-C18:0) transporter via facilitated diffusion (periplasm) (2AGPA180tipp)
   2-octadecanoyl-sn-glycerol 3-phosphate [periplasm] -> 2-octadecanoyl-sn-glycerol 3-phosphate [cytoplasm]
   Genes: lplT [b2835]

18. 2-Acyl-sn-glycero-3-phosphatidate (n-C18:1) transporter via facilitated diffusion (periplasm) (2AGPA181tipp)
   2-octadec-11-enoyl-sn-glycerol 3-phosphate [periplasm] -> 2-octadec-11-enoyl-sn-glycerol 3-phosphate [cytoplasm]
   Genes: lplT [b2835]

19. 2-Acyl-sn-glycero-3-phosphoethanolamine (n-C12:0) transporter via facilitated diffusion (periplasm) (2AGPE120tipp)
   2-Acyl-sn-glycero-3-phosphoethanolamine (n-C12:0) [periplasm] -> 2-Acyl-sn-glycero-3-phosphoethanolamine (n-C12:0) [cytoplasm]
   Genes: lplT [b2835]

20. 2-Acyl-sn-glycero-3-phosphoethanolamine (n-C14:0) transporter via facilitated diffusion (periplasm) (2AGPE140tipp)
   2-Acyl-sn-glycero-3-phosphoethanolamine (n-C14:0) [periplasm] -> 2-Acyl-sn-glycero-3-phosphoethanolamine (n-C14:0) [cytoplasm]
   Genes: lplT [b2835]

21. 2-Acyl-sn-glycero-3-phosphoethanolamine (n-C14:1) transporter via facilitated diffusion (periplasm) (2AGPE141tipp)
   2-Acyl-sn-glycero-3-phosphoethanolamine (n-C14:1) [periplasm] -> 2-Acyl-sn-glycero-3-phosphoethanolamine (n-C14:1) [cytoplasm]
   Genes: lplT [b2835]

22. 2-Acyl-sn-glycero-3-phosphoethanolamine (n-C16:0) transporter via facilitated diffusion (periplasm) (2AGPE160tipp)
   2-Acyl-sn-glycero-3-phosphoethanolamine (n-C16:0) [periplasm] -> 2-Acyl-sn-glycero-3-phosphoethanolamine (n-C16:0) [cytoplasm]
   Genes: lplT [b2835]

23. 2-Acyl-sn-glycero-3-phosphoethanolamine (n-C16:1) transporter via facilitated diffusion (periplasm) (2AGPE161tipp)
   2-Acyl-sn-glycero-3-phosphoethanolamine (n-C16:1) [periplasm] -> 2-Acyl-sn-glycero-3-phosphoethanolamine (n-C16:1) [cytoplasm]
   Genes: lplT [b2835]

24. 2-Acyl-sn-glycero-3-phosphoethanolamine (n-C18:0) transporter via facilitated diffusion (periplasm) (2AGPE180tipp)
   2-Acyl-sn-glycero-3-phosphoethanolamine (n-C18:0) [periplasm] -> 2-Acyl-sn-glycero-3-phosphoethanolamine (n-C18:0) [cytoplasm]
   Genes: lplT [b2835]

25. 2-Acyl-sn-glycero-3-phosphoethanolamine (n-C18:1) transporter via facilitated diffusion (periplasm) (2AGPE181tipp)
   2-Acyl-sn-glycero-3-phosphoethanolamine (n-C18:1) [periplasm] -> 2-Acyl-sn-glycero-3-phosphoethanolamine (n-C18:1) [cytoplasm]
   Genes: lplT [b2835]

26. 2-Acyl-sn-glycero-3-phosphoglycerol (n-C12:0) transporter via facilitated diffusion (periplasm) (2AGPG120tipp)
   2-Acyl-sn-glycero-3-phosphoglycerol (n-C12:0) [periplasm] -> 2-Acyl-sn-glycero-3-phosphoglycerol (n-C12:0) [cytoplasm]
   Genes: lplT [b2835]

27. 2-Acyl-sn-glycero-3-phosphoglycerol (n-C14:0) transporter via facilitated diffusion (periplasm) (2AGPG140tipp)
   2-Acyl-sn-glycero-3-phosphoglycerol (n-C14:0) [periplasm] -> 2-Acyl-sn-glycero-3-phosphoglycerol (n-C14:0) [cytoplasm]
   Genes: lplT [b2835]

28. 2-Acyl-sn-glycero-3-phosphoglycerol (n-C14:1) transporter via facilitated diffusion (periplasm) (2AGPG141tipp)
   2-Acyl-sn-glycero-3-phosphoglycerol (n-C14:1) [periplasm] -> 2-Acyl-sn-glycero-3-phosphoglycerol (n-C14:1) [cytoplasm]
   Genes: lplT [b2835]

29. 2-Acyl-sn-glycero-3-phosphoglycerol (n-C16:0) transporter via facilitated diffusion (periplasm) (2AGPG160tipp)
   2-Acyl-sn-glycero-3-phosphoglycerol (n-C16:0) [periplasm] -> 2-Acyl-sn-glycero-3-phosphoglycerol (n-C16:0) [cytoplasm]
   Genes: lplT [b2835]

30. 2-Acyl-sn-glycero-3-phosphoglycerol (n-C16:1) transporter via facilitated diffusion (periplasm) (2AGPG161tipp)
   2-Acyl-sn-glycero-3-phosphoglycerol (n-C16:1) [periplasm] -> 2-Acyl-sn-glycero-3-phosphoglycerol (n-C16:1) [cytoplasm]
   Genes: lplT [b2835]

31. 2-Acyl-sn-glycero-3-phosphoglycerol (n-C18:0) transporter via facilitated diffusion (periplasm) (2AGPG180tipp)
   2-Acyl-sn-glycero-3-phosphoglycerol (n-C18:0) [periplasm] -> 2-Acyl-sn-glycero-3-phosphoglycerol (n-C18:0) [cytoplasm]
   Genes: lplT [b2835]

32. 2-Acyl-sn-glycero-3-phosphoglycerol (n-C18:1) transporter via facilitated diffusion (periplasm) (2AGPG181tipp)
   2-Acyl-sn-glycero-3-phosphoglycerol (n-C18:1) [periplasm] -> 2-Acyl-sn-glycero-3-phosphoglycerol (n-C18:1) [cytoplasm]
   Genes: lplT [b2835]

33. 5-Dehydro-D-gluconate transport via proton symport, reversible (periplasm) (5DGLCNt2rpp)
   H+ [periplasm] + 5-Dehydro-D-gluconate [periplasm] <-> H+ [cytoplasm] + 5-Dehydro-D-gluconate [cytoplasm]
   Genes: idnT [b4265]

34. acetoacetate transport via proton symport  (periplasm) (ACACt2pp)
   H+ [periplasm] + Acetoacetate [periplasm] <-> H+ [cytoplasm] + Acetoacetate [cytoplasm]
   Genes: atoE [b2223]

35. acetaldehyde reversible transport (periplasm) (ACALDtpp)
   Acetaldehyde [periplasm] <-> Acetaldehyde [cytoplasm]
   Genes: none (spontaneous)

36. N-Acetyl-D-glucosamine transport via PEP:Pyr PTS  (periplasm) (ACGAptspp)
   N-Acetyl-D-glucosamine [periplasm] + Phosphoenolpyruvate [cytoplasm] -> N-Acetyl-D-glucosamine 6-phosphate [cytoplasm] + Pyruvate [cytoplasm]
   Genes: (ptsH [b2415]) and (crr [b2417]) and (ptsI [b2416]) and (ptsG [b1101]) or (ptsH [b2415]) and (nagE [b0679]) and (ptsI [b2416])

37. pyruvate reversible transport via proton symport (periplasm) (PYRt2rpp)
   H+ [periplasm] + Pyruvate [periplasm] <-> H+ [cytoplasm] + Pyruvate [cytoplasm]

38. N-acetyl-D-mannosamine transport via PTS  (periplasm) (ACMANAptspp)
   Phosphoenolpyruvate [cytoplasm] + N-Acetyl-D-mannosamine [periplasm] -> Pyruvate [cytoplasm] + N-Acetyl-D-mannosamine 6-phosphate [cytoplasm]
   Genes: (ptsH [b2415]) and (ptsI [b2416]) and (manY [b1818]) and (manZ [b1819]) and (manX [b1817])

39. N-acetylmuramate transport via PEP:Pyr PTS (periplasm) (ACMUMptspp)
   Phosphoenolpyruvate [cytoplasm] + N-Acetylmuramate [periplasm] -> Pyruvate [cytoplasm] + N-acetylmuramate 6-phosphate [cytoplasm]
   Genes: (ptsH [b2415]) and (murP [b2429]) and (crr [b2417]) and (ptsI [b2416])

40. N-acetylneuraminate proton symport (periplasm) (ACNAMt2pp)
   H+ [periplasm] + N-Acetylneuraminate [periplasm] -> H+ [cytoplasm] + N-Acetylneuraminate [cytoplasm]
   Genes: nanT [b3224]

41. O-Acetyl-L-serine export via facilitated transport (ACSERtpp)
   O-Acetyl-L-serine [cytoplasm] -> O-Acetyl-L-serine [periplasm]
   Genes: (eamB [b2578]) or (eamA [b1533])

42. acetate reversible transport via proton symport (periplasm) (ACt2rpp)
   H+ [periplasm] + Acetate [periplasm] <-> H+ [cytoplasm] + Acetate [cytoplasm]

43. Na+/Acetate symport (periplasm) (ACt4pp)
   Acetate [periplasm] + Sodium [periplasm] -> Acetate [cytoplasm] + Sodium [cytoplasm]
   Genes: actP [b4067]

44. adenine transport via proton symport (reversible) (periplasm) (ADEt2rpp)
   H+ [periplasm] + Adenine [periplasm] <-> H+ [cytoplasm] + Adenine [cytoplasm]
   Genes: xanP [b3654]

45. adenosine transport in via proton symport (periplasm) (ADNt2pp)
   H+ [periplasm] + Adenosine [periplasm] -> H+ [cytoplasm] + Adenosine [cytoplasm]
   Genes: (nupG [b2964]) or (nupC [b2393])

46. adenosine transport in via proton symport, reversible (periplasm) (ADNt2rpp)
   H+ [periplasm] + Adenosine [periplasm] <-> H+ [cytoplasm] + Adenosine [cytoplasm]
   Genes: xapB [b2406]

47. Adenosylcobalamin transport via ABC system (periplasm) (ADOCBLabcpp)
   ATP [cytoplasm] + H2O [cytoplasm] + Adenosylcobalamin [periplasm] -> ADP [cytoplasm] + H+ [cytoplasm] + Phosphate [cytoplasm] + Adenosylcobalamin [cytoplasm]
   Genes: (btuD [b1709]) and (btuF [b0158]) and (btuC [b1711])

48. 2-oxoglutarate reversible transport via symport (periplasm) (AKGt2rpp)
   H+ [periplasm] + 2-Oxoglutarate [periplasm] <-> H+ [cytoplasm] + 2-Oxoglutarate [cytoplasm]
   Genes: kgtP [b2587]

49. D-alanyl-D-alanine (DalaDala) transport via ABC system (periplasm) (ALAALAabcpp)
   ATP [cytoplasm] + H2O [cytoplasm] + D-Alanyl-D-alanine [periplasm] -> ADP [cytoplasm] + H+ [cytoplasm] + Phosphate [cytoplasm] + D-Alanyl-D-alanine [cytoplasm]
   Genes: (ddpD [b1484]) and (ddpC [b1485]) and (ddpB [b1486]) and (ddpF [b1483]) and (ddpA [b1487]) or (dppB [b3543]) and (dppF [b3540]) and (dppD [b3541]) and (dppC [b3542]) and (dppA [b3544])

50. L-alanine transport via ABC system (periplasm) (ALAabcpp)
   ATP [cytoplasm] + H2O [cytoplasm] + L-Alanine [periplasm] -> ADP [cytoplasm] + H+ [cytoplasm] + Phosphate [cytoplasm] + L-Alanine [cytoplasm]
   Genes: (livG [b3455]) and (livH [b3457]) and (livJ [b3460]) and (livF [b3454]) and (livM [b3456])

51. L-alanine transport in via proton symport (periplasm) (ALAt2pp)
   H+ [periplasm] + L-Alanine [periplasm] -> H+ [cytoplasm] + L-Alanine [cytoplasm]
   Genes: cycA [b4208]

52. L-alanine transport in via sodium symport (periplasm) (ALAt4pp)
   Sodium [periplasm] + L-Alanine [periplasm] -> Sodium [cytoplasm] + L-Alanine [cytoplasm]
   Genes: yaaJ [b0007]

53. allantoin transport in via proton symport (periplasm) (ALLTNt2rpp)
   H+ [periplasm] + Allantoin [periplasm] <-> H+ [cytoplasm] + Allantoin [cytoplasm]
   Genes: allW [b0511]

54. D-allose transport via ABC system (periplasm) (ALLabcpp)
   ATP [cytoplasm] + H2O [cytoplasm] + D-Allose [periplasm] -> ADP [cytoplasm] + H+ [cytoplasm] + Phosphate [cytoplasm] + D-Allose [cytoplasm]
   Genes: (alsA [b4087]) and (alsC [b4086]) and (alsB [b4088])

55. aerobactin transport via ABC system (periplasm) (ARBTNabcpp)
   ATP [cytoplasm] + H2O [cytoplasm] + Aerobactin [periplasm] -> ADP [cytoplasm] + H+ [cytoplasm] + Phosphate [cytoplasm] + Aerobactin [cytoplasm]
   Genes: (fhuD [b0152]) and (fhuB [b0153]) and (fhuC [b0151])

56. L-ascorbate transport via PEP:Pyr PTS (periplasm) (ASCBptspp)
   Phosphoenolpyruvate [cytoplasm] + L-Ascorbate [periplasm] -> Pyruvate [cytoplasm] + L-ascorbate-6-phosphate [cytoplasm]
   Genes: (ptsH [b2415]) and (ulaB [b4194]) and (ptsI [b2416]) and (ulaA [b4193]) and (ulaC [b4195])

57. L-asparagine transport via ABC system (periplasm) (ASNabcpp)
   ATP [cytoplasm] + H2O [cytoplasm] + L-Asparagine [periplasm] -> ADP [cytoplasm] + H+ [cytoplasm] + Phosphate [cytoplasm] + L-Asparagine [cytoplasm]

58. L-asparagine reversible transport via proton symport (periplasm) (ASNt2rpp)
   H+ [periplasm] + L-Asparagine [periplasm] <-> H+ [cytoplasm] + L-Asparagine [cytoplasm]
   Genes: ansP [b1453]

59. arsenite efflux via ATP hydrolysis (periplasm) (ASO3t8pp), EC 3.6.3.16
   ATP [cytoplasm] + H2O [cytoplasm] + arsenite [cytoplasm] -> ADP [cytoplasm] + H+ [cytoplasm] + Phosphate [cytoplasm] + arsenite [periplasm]
   Genes: arsB [b3502]

60. L-aspartate transport via ABC system (periplasm) (ASPabcpp), EC 3.6.3.21
   ATP [cytoplasm] + H2O [cytoplasm] + L-Aspartate [periplasm] -> ADP [cytoplasm] + H+ [cytoplasm] + Phosphate [cytoplasm] + L-Aspartate [cytoplasm]
   Genes: (gltK [b0653]) and (gltJ [b0654]) and (gltI [b0655]) and (gltL [b0652])

61. Aspartate transport via proton symport (2 H) (periplasm) (ASPt2_2pp)
   2 H+ [periplasm] + L-Aspartate [periplasm] -> 2 H+ [cytoplasm] + L-Aspartate [cytoplasm]
   Genes: dctA [b3528]

62. L-asparate transport via proton symport (3 H) (periplasm) (ASPt2_3pp)
   3 H+ [periplasm] + L-Aspartate [periplasm] -> 3 H+ [cytoplasm] + L-Aspartate [cytoplasm]
   Genes: (dcuA [b4138]) or (dcuB [b4123])

63. L-aspartate transport in via proton symport (periplasm) (ASPt2pp)
   H+ [periplasm] + L-Aspartate [periplasm] -> H+ [cytoplasm] + L-Aspartate [cytoplasm]
   Genes: gltP [b4077]

64. beta-alanine transport in via proton symport (periplasm) (BALAt2pp)
   H+ [periplasm] + beta-Alanine [periplasm] -> H+ [cytoplasm] + beta-Alanine [cytoplasm]
   Genes: cycA [b4208]

65. butanesulfonate transport via ABC system (periplasm) (BUTSO3abcpp)
   ATP [cytoplasm] + H2O [cytoplasm] + butanesulfonate [periplasm] -> ADP [cytoplasm] + H+ [cytoplasm] + Phosphate [cytoplasm] + butanesulfonate [cytoplasm]
   Genes: (ssuB [b0933]) and (ssuA [b0936]) and (ssuC [b0934]) or (tauC [b0367]) and (tauA [b0365]) and (tauB [b0366])

66. Butyrate transport via proton symport, reversible (periplasm) (BUTt2rpp)
   H+ [periplasm] + Butyrate (n-C4:0) [periplasm] <-> H+ [cytoplasm] + Butyrate (n-C4:0) [cytoplasm]
   Genes: atoE [b2223]

67. Cobinamide transport via ABC system (uptake, periplasm) (CBIuabcpp), EC 3.6.3.33
   ATP [cytoplasm] + H2O [cytoplasm] + Cobinamide [periplasm] -> ADP [cytoplasm] + H+ [cytoplasm] + Phosphate [cytoplasm] + Cobinamide [cytoplasm]
   Genes: (btuD [b1709]) and (btuF [b0158]) and (btuC [b1711])

68. Cob(1)alamin transport via ABC system (periplasm) (CBL1abcpp), EC 3.6.3.33
   ATP [cytoplasm] + H2O [cytoplasm] + Cob(I)alamin [periplasm] -> ADP [cytoplasm] + H+ [cytoplasm] + Phosphate [cytoplasm] + Cob(I)alamin [cytoplasm]
   Genes: (btuD [b1709]) and (btuF [b0158]) and (btuC [b1711])

69. L-Cysteinylglycine (Cys-Gly) transport via ABC system (periplasm) (CGLYabcpp)
   ATP [cytoplasm] + H2O [cytoplasm] + Cys-Gly [periplasm] -> ADP [cytoplasm] + H+ [cytoplasm] + Phosphate [cytoplasm] + Cys-Gly [cytoplasm]
   Genes: (dppB [b3543]) and (dppF [b3540]) and (dppD [b3541]) and (dppC [b3542]) and (dppA [b3544])

70. choline transport via ABC system (periplasm) (CHLabcpp)
   ATP [cytoplasm] + H2O [cytoplasm] + Choline [periplasm] -> ADP [cytoplasm] + H+ [cytoplasm] + Phosphate [cytoplasm] + Choline [cytoplasm]
   Genes: (yehY [b2130]) and (osmF [b2131]) and (yehW [b2128]) and (yehX [b2129])

71. choline transport via proton symport (periplasm) (CHLt2pp)
   H+ [periplasm] + Choline [periplasm] -> H+ [cytoplasm] + Choline [cytoplasm]
   Genes: (betT [b0314]) or (yeaV [b1801])

72. CO2 transporter via diffusion (periplasm) (CO2tpp)
   CO2 [periplasm] <-> CO2 [cytoplasm]
   Genes: none (spontaneous)

73. coprogen transport via ABC system (periplasm) (CPGNabcpp)
   ATP [cytoplasm] + H2O [cytoplasm] + coprogen [periplasm] -> ADP [cytoplasm] + H+ [cytoplasm] + Phosphate [cytoplasm] + coprogen [cytoplasm]
   Genes: (fhuD [b0152]) and (fhuB [b0153]) and (fhuC [b0151])

74. L-carnitine transport via ABC system (periplasm) (CRNabcpp)
   ATP [cytoplasm] + H2O [cytoplasm] + L-Carnitine [periplasm] -> ADP [cytoplasm] + H+ [cytoplasm] + Phosphate [cytoplasm] + L-Carnitine [cytoplasm]
   Genes: (proV [b2677]) and (proX [b2679]) and (proW [b2678])

75. L-carnitine outward transport (H+ antiport) (CRNt2rpp)
   H+ [periplasm] + L-Carnitine [periplasm] <-> H+ [cytoplasm] + L-Carnitine [cytoplasm]
   Genes: proP [b4111]

76. Carnitine/butyrobetaine antiporter (periplasm) (CRNt7pp)
   gamma-butyrobetaine [cytoplasm] + L-Carnitine [periplasm] -> L-Carnitine [cytoplasm] + gamma-butyrobetaine [periplasm]
   Genes: caiT [b0040]

77. cytosine transport in via proton symport (periplasm) (CSNt2pp)
   H+ [periplasm] + Cytosine [periplasm] -> H+ [cytoplasm] + Cytosine [cytoplasm]
   Genes: codB [b0336]

78. crotonobetaine transport via ABC system (periplasm) (CTBTabcpp)
   ATP [cytoplasm] + H2O [cytoplasm] + crotonobetaine [periplasm] -> ADP [cytoplasm] + H+ [cytoplasm] + Phosphate [cytoplasm] + crotonobetaine [cytoplasm]
   Genes: (proX [b2679]) and (proV [b2677]) and (proW [b2678])

79. cronobetaine outward transport (H+ antiport) (CTBTt2rpp)
   H+ [periplasm] + crotonobetaine [periplasm] <-> H+ [cytoplasm] + crotonobetaine [cytoplasm]
   Genes: proP [b4111]

80. Cyanate transport via proton symport (periplasm) (CYNTt2pp)
   H+ [periplasm] + Cyanate [periplasm] -> H+ [cytoplasm] + Cyanate [cytoplasm]
   Genes: cynX [b0341]

81. D-cysteine uptake via ABC system (periplasm) (CYSDabcpp)
   ATP [cytoplasm] + H2O [cytoplasm] + D-Cysteine [periplasm] -> ADP [cytoplasm] + H+ [cytoplasm] + Phosphate [cytoplasm] + D-Cysteine [cytoplasm]

82. cytidine transport in via proton symport (periplasm) (CYTDt2pp)
   H+ [periplasm] + Cytidine [periplasm] -> H+ [cytoplasm] + Cytidine [cytoplasm]
   Genes: (nupG [b2964]) or (nupC [b2393])

83. cytidine transport in via proton symport, reversible (periplasm) (CYTDt2rpp)
   H+ [periplasm] + Cytidine [periplasm] <-> H+ [cytoplasm] + Cytidine [cytoplasm]
   Genes: xapB [b2406]

84. deoxyadenosine transport in via proton symport (periplasm) (DADNt2pp)
   H+ [periplasm] + Deoxyadenosine [periplasm] -> H+ [cytoplasm] + Deoxyadenosine [cytoplasm]
   Genes: (nupC [b2393]) or (nupG [b2964])

85. D-alanine transport in via proton symport (periplasm) (DALAt2pp)
   H+ [periplasm] + D-Alanine [periplasm] -> H+ [cytoplasm] + D-Alanine [cytoplasm]
   Genes: cycA [b4208]

86. M-diaminopimelic acid ABC transport (periplasm) (DAPabcpp)
   ATP [cytoplasm] + H2O [cytoplasm] + meso-2,6-Diaminoheptanedioate [periplasm] -> ADP [cytoplasm] + H+ [cytoplasm] + Phosphate [cytoplasm] + meso-2,6-Diaminoheptanedioate [cytoplasm]

87. deoxycytidine transport in via proton symport (periplasm) (DCYTt2pp)
   H+ [periplasm] + Deoxycytidine [periplasm] -> H+ [cytoplasm] + Deoxycytidine [cytoplasm]
   Genes: (nupG [b2964]) or (nupC [b2393])

88. 2-dehydro-3-deoxy-D-gluconate transport via proton symport, reversible (periplasm) (DDGLCNt2rpp)
   H+ [periplasm] + 2-Dehydro-3-deoxy-D-gluconate [periplasm] <-> H+ [cytoplasm] + 2-Dehydro-3-deoxy-D-gluconate [cytoplasm]
   Genes: kdgT [b3909]

89. deoxyguanosine transport in via proton symport (periplasm) (DGSNt2pp)
   H+ [periplasm] + Deoxyguanosine [periplasm] -> H+ [cytoplasm] + Deoxyguanosine [cytoplasm]
   Genes: nupG [b2964]

90. Dihydroxyacetone transport via facilitated diffusion (periplasm) (DHAtpp)
   Dihydroxyacetone [periplasm] <-> Dihydroxyacetone [cytoplasm]

91. deoxyinosine transport in via proton symport (periplasm) (DINSt2pp)
   H+ [periplasm] + Deoxyinosine [periplasm] -> H+ [cytoplasm] + Deoxyinosine [cytoplasm]
   Genes: nupG [b2964]

92. D-serine transport in via proton symport (periplasm) (DSERt2pp)
   H+ [periplasm] + D-Serine [periplasm] -> H+ [cytoplasm] + D-Serine [cytoplasm]
   Genes: cycA [b4208]

93. deoxyuridine transport in via proton symport (periplasm) (DURIt2pp)
   H+ [periplasm] + Deoxyuridine [periplasm] -> H+ [cytoplasm] + Deoxyuridine [cytoplasm]
   Genes: (nupC [b2393]) or (nupG [b2964])

94. D-lactate transport via proton symport (periplasm) (D_LACt2pp)
   H+ [periplasm] + D-Lactate [periplasm] <-> H+ [cytoplasm] + D-Lactate [cytoplasm]
   Genes: (lldP [b3603]) or (glcA [b2975])

95. ethanolamine transport in via proton symport (ETHAt2pp)
   H+ [periplasm] + Ethanolamine [periplasm] -> H+ [cytoplasm] + Ethanolamine [cytoplasm]

96. ethanesulfonate transport via ABC system (periplasm) (ETHSO3abcpp)
   ATP [cytoplasm] + H2O [cytoplasm] + ethanesulfonate [periplasm] -> ADP [cytoplasm] + H+ [cytoplasm] + Phosphate [cytoplasm] + ethanesulfonate [cytoplasm]
   Genes: (ssuB [b0933]) and (ssuC [b0934]) and (ssuA [b0936])

97. ethanol reversible transport via proton symport (periplasm) (ETOHt2rpp)
   H+ [periplasm] + Ethanol [periplasm] <-> H+ [cytoplasm] + Ethanol [cytoplasm]

98. Fructose-6-phosphate transport via phosphate antiport (periplasm) (F6Pt6_2pp)
   2 Phosphate [cytoplasm] + D-Fructose 6-phosphate [periplasm] -> 2 Phosphate [periplasm] + D-Fructose 6-phosphate [cytoplasm]
   Genes: uhpT [b3666]

99. formaldehyde transport via diffusion (periplasm) (FALDtpp)
   Formaldehyde [periplasm] <-> Formaldehyde [cytoplasm]
   Genes: none (spontaneous)

100. enterochelin transport (secretion) (FEENTERtpp)
   H+ [periplasm] + Enterochelin [cytoplasm] -> H+ [cytoplasm] + Enterochelin [periplasm]
   Genes: entS [b0591]

101. Fructoselysine transport via proton symport (periplasm) (FRULYSt2pp)
   H+ [periplasm] + fructoselysine [periplasm] -> H+ [cytoplasm] + fructoselysine [cytoplasm]
   Genes: frlA [b3370]

102. D-fructuronate transport via proton symport, reversible (periplasm) (FRUURt2rpp)
   H+ [periplasm] + D-Fructuronate [periplasm] <-> H+ [cytoplasm] + D-Fructuronate [cytoplasm]
   Genes: gntP [b4321]

103. Fructose transport via PEP:Pyr PTS (f6p generating) (periplasm) (FRUpts2pp)
   Phosphoenolpyruvate [cytoplasm] + D-Fructose [periplasm] -> Pyruvate [cytoplasm] + D-Fructose 6-phosphate [cytoplasm]
   Genes: (ptsH [b2415]) and (ptsI [b2416]) and (manY [b1818]) and (manX [b1817]) and (manZ [b1819])

104. D-fructose transport via PEP:Pyr PTS (periplasm) (FRUptspp)
   Phosphoenolpyruvate [cytoplasm] + D-Fructose [periplasm] -> Pyruvate [cytoplasm] + D-Fructose 1-phosphate [cytoplasm]
   Genes: (ptsH [b2415]) and (ptsI [b2416]) and (fruA [b2167]) and (fruB [b2169])

105. L-fucose transport via proton symport (periplasm) (FUCtpp)
   H+ [periplasm] + L-Fucose [periplasm] <-> H+ [cytoplasm] + L-Fucose [cytoplasm]
   Genes: fucP [b2801]

106. Fumarate transport via proton symport (2 H) (periplasm) (FUMt2_2pp)
   2 H+ [periplasm] + Fumarate [periplasm] -> 2 H+ [cytoplasm] + Fumarate [cytoplasm]
   Genes: dctA [b3528]

107. succinate:fumarate antiporter (periplasm) (SUCFUMtpp)
   Succinate [cytoplasm] + Fumarate [periplasm] <-> Fumarate [cytoplasm] + Succinate [periplasm]
   Genes: (dcuA [b4138]) or (dcuC [b0621]) or (dcuB [b4123])

108. succinate transport via proton symport (2 H) (periplasm) (SUCCt2_2pp)
   2 H+ [periplasm] + Succinate [periplasm] -> 2 H+ [cytoplasm] + Succinate [cytoplasm]
   Genes: dctA [b3528]

109. Citrate transport via succinate antiport (periplasm) (CITt7pp)
   Succinate [cytoplasm] + Citrate [periplasm] -> Citrate [cytoplasm] + Succinate [periplasm]
   Genes: citT [b0612]

110. Succintate transport via proton symport (3 H) (periplasm) (SUCCt2_3pp)
   3 H+ [periplasm] + Succinate [periplasm] -> 3 H+ [cytoplasm] + Succinate [cytoplasm]
   Genes: (dcuA [b4138]) or (dcuB [b4123])

111. succinate transport out via proton antiport (periplasm) (SUCCt3pp)
   H+ [periplasm] + Succinate [cytoplasm] -> H+ [cytoplasm] + Succinate [periplasm]

112. Tartrate/succinate antiporter (periplasm) (TARTRt7pp)
   Succinate [cytoplasm] + L-tartrate [periplasm] <-> Succinate [periplasm] + L-tartrate [cytoplasm]
   Genes: ttdT [b3063]

113. Fumarate transport via proton symport (3 H) (periplasm) (FUMt2_3pp)
   3 H+ [periplasm] + Fumarate [periplasm] -> 3 H+ [cytoplasm] + Fumarate [cytoplasm]
   Genes: (dcuA [b4138]) or (dcuC [b0621]) or (dcuB [b4123])

114. sn-glycerol-3-phosphocholine transport via ABC system (periplasm) (G3PCabcpp)
   ATP [cytoplasm] + H2O [cytoplasm] + sn-Glycero-3-phosphocholine [periplasm] -> ADP [cytoplasm] + H+ [cytoplasm] + Phosphate [cytoplasm] + sn-Glycero-3-phosphocholine [cytoplasm]
   Genes: (ugpB [b3453]) and (ugpE [b3451]) and (ugpA [b3452]) and (ugpC [b3450])

115. sn-glycerol-3-phosphoethanolamine transport via ABC system (periplasm) (G3PEabcpp)
   ATP [cytoplasm] + H2O [cytoplasm] + sn-Glycero-3-phosphoethanolamine [periplasm] -> ADP [cytoplasm] + H+ [cytoplasm] + Phosphate [cytoplasm] + sn-Glycero-3-phosphoethanolamine [cytoplasm]
   Genes: (ugpB [b3453]) and (ugpE [b3451]) and (ugpA [b3452]) and (ugpC [b3450])

116. sn-glycerol-3-phosphoglycerol transport via ABC system (periplasm) (G3PGabcpp)
   ATP [cytoplasm] + H2O [cytoplasm] + Glycerophosphoglycerol [periplasm] -> ADP [cytoplasm] + H+ [cytoplasm] + Phosphate [cytoplasm] + Glycerophosphoglycerol [cytoplasm]
   Genes: (ugpB [b3453]) and (ugpE [b3451]) and (ugpA [b3452]) and (ugpC [b3450])

117. sn-glycerol-3-phosphoethanolamine transport via ABC system (periplasm) (G3PIabcpp)
   ATP [cytoplasm] + H2O [cytoplasm] + sn-Glycero-3-phospho-1-inositol [periplasm] -> ADP [cytoplasm] + H+ [cytoplasm] + Phosphate [cytoplasm] + sn-Glycero-3-phospho-1-inositol [cytoplasm]
   Genes: (ugpB [b3453]) and (ugpE [b3451]) and (ugpA [b3452]) and (ugpC [b3450])

118. sn-glycerol-3-phosphoserine transport via ABC system (periplasm) (G3PSabcpp)
   ATP [cytoplasm] + H2O [cytoplasm] + Glycerophosphoserine [periplasm] -> ADP [cytoplasm] + H+ [cytoplasm] + Phosphate [cytoplasm] + Glycerophosphoserine [cytoplasm]
   Genes: (ugpB [b3453]) and (ugpE [b3451]) and (ugpA [b3452]) and (ugpC [b3450])

119. Glucose-6-phosphate transport via phosphate antiport (periplasm) (G6Pt6_2pp)
   2 Phosphate [cytoplasm] + D-Glucose 6-phosphate [periplasm] -> 2 Phosphate [periplasm] + D-Glucose 6-phosphate [cytoplasm]
   Genes: uhpT [b3666]

120. L-galactonate transport via proton symport (periplasm) (GALCTNLt2pp)
   H+ [periplasm] + L-Galactonate [periplasm] -> H+ [cytoplasm] + L-Galactonate [cytoplasm]
   Genes: lgoT [b4356]

121. D-galactonate transport via proton symport (periplasm) (GALCTNt2pp)
   H+ [periplasm] + D-Galactonate [periplasm] -> H+ [cytoplasm] + D-Galactonate [cytoplasm]
   Genes: dgoT [b3691]

122. D-galactarte transport via proton symport, reversible (periplasm) (GALCTt2rpp)
   H+ [periplasm] + D-Galactarate [periplasm] <-> H+ [cytoplasm] + D-Galactarate [cytoplasm]
   Genes: (garP [b3127]) or (gudP [b2789])

123. Galactitol transport via PEP:Pyr PTS (periplasm) (GALTptspp)
   Phosphoenolpyruvate [cytoplasm] + Galactitol [periplasm] -> Pyruvate [cytoplasm] + Galactitol 1-phosphate [cytoplasm]
   Genes: (gatA [b2094]) and (ptsH [b2415]) and (gatC [b2092]) and (ptsI [b2416]) and (gatB [b2093])

124. D-galacturonate transport via proton symport, reversible (periplasm) (GALURt2rpp)
   H+ [periplasm] + D-Galacturonate [periplasm] <-> H+ [cytoplasm] + D-Galacturonate [cytoplasm]
   Genes: exuT [b3093]

125. D-galactose transport via ABC system (periplasm) (GALabcpp), EC 3.6.3.17
   ATP [cytoplasm] + H2O [cytoplasm] + D-Galactose [periplasm] -> ADP [cytoplasm] + H+ [cytoplasm] + Phosphate [cytoplasm] + D-Galactose [cytoplasm]
   Genes: (mglC [b2148]) and (mglB [b2150]) and (mglA [b2149])

126. D-galactose transport in via proton symport (periplasm) (GALt2pp)
   H+ [periplasm] + D-Galactose [periplasm] -> H+ [cytoplasm] + D-Galactose [cytoplasm]
   Genes: galP [b2943]

127. D-Glucosamine 6-phosphate transport via phosphate antiport (periplasm) (GAM6Pt6_2pp)
   2 Phosphate [cytoplasm] + D-Glucosamine 6-phosphate [periplasm] -> 2 Phosphate [periplasm] + D-Glucosamine 6-phosphate [cytoplasm]
   Genes: uhpT [b3666]

128. D-glucosamine transport via PEP:Pyr PTS (periplasm) (GAMptspp)
   Phosphoenolpyruvate [cytoplasm] + D-Glucosamine [periplasm] -> Pyruvate [cytoplasm] + D-Glucosamine 6-phosphate [cytoplasm]
   Genes: (ptsH [b2415]) and (ptsI [b2416]) and (manY [b1818]) and (manX [b1817]) and (manZ [b1819])

129. D-gluconate transport via proton symport, reversible (periplasm) (GLCNt2rpp)
   H+ [periplasm] + D-Gluconate [periplasm] <-> H+ [cytoplasm] + D-Gluconate [cytoplasm]
   Genes: (idnT [b4265]) or (gntP [b4321]) or (gntT [b3415]) or (gntU [b4476])

130. D-glucarate transport via proton symport, reversible (periplasm) (GLCRt2rpp)
   H+ [periplasm] + D-Glucarate [periplasm] <-> H+ [cytoplasm] + D-Glucarate [cytoplasm]
   Genes: (garP [b3127]) or (gudP [b2789])

131. D-glucuronate transport via proton symport, reversible (periplasm) (GLCURt2rpp)
   H+ [periplasm] + D-Glucuronate [periplasm] <-> H+ [cytoplasm] + D-Glucuronate [cytoplasm]
   Genes: (kdgT [b3909]) or (exuT [b3093])

132. D-glucose transport via ABC system (periplasm) (GLCabcpp), EC 3.6.3.17
   ATP [cytoplasm] + H2O [cytoplasm] + D-Glucose [periplasm] -> ADP [cytoplasm] + H+ [cytoplasm] + Phosphate [cytoplasm] + D-Glucose [cytoplasm]
   Genes: (mglC [b2148]) and (mglB [b2150]) and (mglA [b2149])

133. D-glucose transport via PEP:Pyr PTS (periplasm) (GLCptspp)
   Phosphoenolpyruvate [cytoplasm] + D-Glucose [periplasm] -> D-Glucose 6-phosphate [cytoplasm] + Pyruvate [cytoplasm]
   Genes: (ptsH [b2415]) and (malX [b1621]) and (crr [b2417]) and (ptsI [b2416]) or (ptsH [b2415]) and (ptsI [b2416]) and (manY [b1818]) and (manX [b1817]) and (manZ [b1819]) or (ptsH [b2415]) and (crr [b2417]) and (ptsI [b2416]) and (ptsG [b1101])

134. D-glucose transport in via proton symport (periplasm) (GLCt2pp)
   H+ [periplasm] + D-Glucose [periplasm] -> H+ [cytoplasm] + D-Glucose [cytoplasm]
   Genes: galP [b2943]

135. L-glutamine transport via ABC system (periplasm) (GLNabcpp), EC 3.6.3.21
   ATP [cytoplasm] + H2O [cytoplasm] + L-Glutamine [periplasm] -> ADP [cytoplasm] + H+ [cytoplasm] + Phosphate [cytoplasm] + L-Glutamine [cytoplasm]
   Genes: (glnP [b0810]) and (glnH [b0811]) and (glnQ [b0809])

136. L-glutamate transport via ABC system (periplasm) (GLUabcpp), EC 3.6.3.21
   ATP [cytoplasm] + H2O [cytoplasm] + L-Glutamate [periplasm] -> ADP [cytoplasm] + H+ [cytoplasm] + Phosphate [cytoplasm] + L-Glutamate [cytoplasm]
   Genes: (gltK [b0653]) and (gltJ [b0654]) and (gltL [b0652]) and (gltI [b0655])

137. 4-aminobutyrate/glutamate antiport (periplasm) (GLUABUTt7pp)
   4-Aminobutanoate [cytoplasm] + L-Glutamate [periplasm] <-> L-Glutamate [cytoplasm] + 4-Aminobutanoate [periplasm]
   Genes: gadC [b1492]

138. 4-aminobutyrate transport in via proton symport (periplasm) (ABUTt2pp)
   H+ [periplasm] + 4-Aminobutanoate [periplasm] -> H+ [cytoplasm] + 4-Aminobutanoate [cytoplasm]
   Genes: gabP [b2663]

139. L-glutamate transport via proton symport, reversible (periplasm) (GLUt2rpp)
   H+ [periplasm] + L-Glutamate [periplasm] <-> H+ [cytoplasm] + L-Glutamate [cytoplasm]
   Genes: gltP [b4077]

140. Na+/glutamate symport (periplasm) (GLUt4pp)
   Sodium [periplasm] + L-Glutamate [periplasm] -> L-Glutamate [cytoplasm] + Sodium [cytoplasm]
   Genes: gltS [b3653]

141. Glyceraldehyde facilitated diffusion (periplasm) (GLYALDtpp)
   D-Glyceraldehyde [periplasm] <-> D-Glyceraldehyde [cytoplasm]
   Genes: glpF [b3927]

142. Glycine betaine transport via ABC system (periplasm) (GLYBabcpp)
   ATP [cytoplasm] + H2O [cytoplasm] + Glycine betaine [periplasm] -> ADP [cytoplasm] + H+ [cytoplasm] + Phosphate [cytoplasm] + Glycine betaine [cytoplasm]
   Genes: (yehW [b2128]) and (yehY [b2130]) and (osmF [b2131]) and (yehX [b2129])

143. Glycine betaine transport via proton symport (periplasm) (GLYBt2pp)
   H+ [periplasm] + Glycine betaine [periplasm] -> H+ [cytoplasm] + Glycine betaine [cytoplasm]
   Genes: yeaV [b1801]

144. sn-Glycerol 3-phosphate transport via ABC system (periplasm) (GLYC3Pabcpp), EC 3.6.3.20
   ATP [cytoplasm] + H2O [cytoplasm] + Glycerol 3-phosphate [periplasm] -> ADP [cytoplasm] + H+ [cytoplasm] + Phosphate [cytoplasm] + Glycerol 3-phosphate [cytoplasm]
   Genes: (ugpB [b3453]) and (ugpE [b3451]) and (ugpA [b3452]) and (ugpC [b3450])

145. Glycerol-3-phosphate : phosphate antiporter (periplasm) (GLYC3Pt6pp)
   Phosphate [cytoplasm] + Glycerol 3-phosphate [periplasm] -> Phosphate [periplasm] + Glycerol 3-phosphate [cytoplasm]
   Genes: glpT [b2240]

146. D-glycerate transport via proton symport, reversible (periplasm) (GLYCAt2rpp)
   H+ [periplasm] + (R)-Glycerate [periplasm] <-> H+ [cytoplasm] + (R)-Glycerate [cytoplasm]
   Genes: (garP [b3127]) or (gudP [b2789])

147. glycolate transport via proton symport, reversible (periplasm) (GLYCLTt2rpp)
   H+ [periplasm] + Glycolate [periplasm] <-> H+ [cytoplasm] + Glycolate [cytoplasm]
   Genes: (lldP [b3603]) or (glcA [b2975])

148. glycolate transport via sodium symport (periplasm) (GLYCLTt4pp)
   Sodium [periplasm] + Glycolate [periplasm] -> Sodium [cytoplasm] + Glycolate [cytoplasm]
   Genes: actP [b4067]

149. glycerol transport via channel (periplasm) (GLYCtpp)
   Glycerol [cytoplasm] <-> Glycerol [periplasm]
   Genes: (glpF [b3927]) or (spontaneous)

150. glycine transport in via proton symport (periplasm) (GLYt2pp)
   H+ [periplasm] + Glycine [periplasm] -> H+ [cytoplasm] + Glycine [cytoplasm]
   Genes: (yeaV [b1801]) or (cycA [b4208])

151. glycine transport in via sodium symport (periplasm) (GLYt4pp)
   Sodium [periplasm] + Glycine [periplasm] -> Sodium [cytoplasm] + Glycine [cytoplasm]
   Genes: yaaJ [b0007]

152. guanosine transport in via proton symport (periplasm) (GSNt2pp)
   H+ [periplasm] + Guanosine [periplasm] -> H+ [cytoplasm] + Guanosine [cytoplasm]
   Genes: nupG [b2964]

153. guanine transport in via proton symport (periplasm) (GUAt2pp)
   H+ [periplasm] + Guanine [periplasm] -> H+ [cytoplasm] + Guanine [cytoplasm]
   Genes: xanP [b3654]

154. Guanine transport via diffusion (periplasm) (GUAtpp)
   Guanine [periplasm] <-> Guanine [cytoplasm]

155. H2O transport via diffusion (periplasm) (H2Otpp)
   H2O [periplasm] <-> H2O [cytoplasm]
   Genes: (spontaneous) or (aqpZ [b0875])

156. h2s transport (periplasm) (H2St1pp)
   Hydrogen sulfide [cytoplasm] -> Hydrogen sulfide [periplasm]
   Genes: none (spontaneous)

157. hydrogen transport diffusion (periplasm) (H2tpp)
   H2 [periplasm] <-> H2 [cytoplasm]
   Genes: none (spontaneous)

158. 3-hydroxycinnamic acid transport via proton symport, reversible (periplasm) (HCINNMt2rpp)
   H+ [periplasm] + 3-hydroxycinnamic acid [periplasm] <-> H+ [cytoplasm] + 3-hydroxycinnamic acid [cytoplasm]
   Genes: mhpT [b0353]

159. hexanoate transport via proton symport, reversible (periplasm) (HEXt2rpp)
   H+ [periplasm] + Hexanoate (n-C6:0) [periplasm] <-> H+ [cytoplasm] + Hexanoate (n-C6:0) [cytoplasm]
   Genes: atoE [b2223]

160. L-histidine transport via ABC system (periplasm) (HISabcpp), EC 3.6.3.21
   ATP [cytoplasm] + H2O [cytoplasm] + L-Histidine [periplasm] -> ADP [cytoplasm] + H+ [cytoplasm] + Phosphate [cytoplasm] + L-Histidine [cytoplasm]
   Genes: (hisJ [b2309]) and (hisQ [b2308]) and (hisM [b2307]) and (hisP [b2306])